Glycolysis/gluconeogenesis in Escherichia coli MS 107 1
Subsystem of AGORA2 Escherichia coli MS 107 1, a genome-scale metabolic model of Escherichia coli MS 107 1, version 2.01. It holds 38 reactions and 70 genes.

reaction | equation | compartment | EC | gene rule | PMID
6PHBG: 6-phospho-beta-glucosidase | H2O + Salicin 6-phosphate -> 2-(Hydroxymethyl)phenol + D-Glucose 6-phosphate | cytosol | 3.2.1.86 | WP_024198262.1 or WP_000643236.1 or HMPREF9345_RS22555 or HMPREF9345_RS19835 or WP_000078722.1 or WP_000012618.1 or HMPREF9345_RS02920 or WP_000110316.1 or WP_000455810.1 | -
G6PI: alpha-D-Glucose 6-phosphate ketol-isomerase | D-Glucose 6-phosphate <-> beta-D-glucose 6-phosphate | cytosol | 5.3.1.9 | HMPREF9345_RS09575 or WP_000789986.1 | -
G6PI3: beta-D-Glucose 6-phosphate ketol-isomerase | beta-D-glucose 6-phosphate <-> D-Fructose 6-phosphate | cytosol | 5.3.1.9 | HMPREF9345_RS09575 or WP_000789986.1 | -
PFK: Phosphofructokinase | ATP + D-Fructose 6-phosphate -> ADP + D-Fructose 1,6-bisphosphate + H+ | cytosol | 2.7.1.11 | 679207.4.3315_23.peg or 679207.4.4805_22.peg | -
FBA: Fructose-Bisphosphate Aldolase | D-Fructose 1,6-bisphosphate <-> Dihydroxyacetone phosphate + Glyceraldehyde 3-phosphate | cytosol | 4.1.2.13 | 679207.4.3849_4.peg or 679207.4.634_5.peg | -
TPI: Triose-Phosphate Isomerase | Dihydroxyacetone phosphate <-> Glyceraldehyde 3-phosphate | cytosol | 5.3.1.1 | 679207.4.4809_45.peg | -
GAPD: Glyceraldehyde-3-Phosphate Dehydrogenase | Glyceraldehyde 3-phosphate + NAD+ + phosphate <-> 3-Phospho-D-glyceroyl phosphate + H+ + NADH | cytosol | 1.2.1.12, 1.2.1.59 | 679207.4.4637_11.peg | -
ACYP: Acylphosphatase | 3-Phospho-D-glyceroyl phosphate + H2O -> 3-Phospho-D-glycerate + H+ + phosphate | cytosol | 3.6.1.7 | HMPREF9345_RS0124310 | -
PGK: Phosphoglycerate Kinase | 3-Phospho-D-glycerate + ATP <-> 3-Phospho-D-glyceroyl phosphate + ADP | cytosol | 2.7.2.3 | 679207.4.633_30.peg | -
DPGM: Diphosphoglyceromutase | 3-Phospho-D-glyceroyl phosphate <-> 2,3-bisphosphonato-D-glycerate(5-) + H+ | cytosol | 5.4.2.4 | HMPREF9345_RS15250 | -
PGM: Phosphoglycerate Mutase | D-Glycerate 2-phosphate <-> 3-Phospho-D-glycerate | cytosol | 5.4.2.1, 5.4.2.11, 5.4.2.12 | 679207.4.1025_33.peg or 679207.4.1408_33.peg | -
FBP: Fructose-Bisphosphatase | D-Fructose 1,6-bisphosphate + H2O -> D-Fructose 6-phosphate + phosphate | cytosol | 3.1.3.11 | 679207.4.3499_8.peg or 679207.4.4815_10.peg or 679207.4.623_10.peg | -
PGI: Glucose-6-Phosphate Isomerase | D-Glucose 6-phosphate <-> D-Fructose 6-phosphate | cytosol | 5.3.1.9 | 679207.4.2906_27.peg | -
PGMT2: phosphoglucomutase | beta D-Glucose 1-phosphate <-> beta-D-glucose 6-phosphate | cytosol | 5.4.2.2 | (WP_000775799.1 or HMPREF9345_RS05135) or (WP_000775799.1 or HMPREF9345_RS05135) | -
PGMT: Phosphoglucomutase | D-Glucose 1-phosphate <-> D-Glucose 6-phosphate | cytosol | 5.4.2.2, 5.4.2.5, 5.4.2.8 | (WP_000974363.1 or HMPREF9345_RS10185) or (WP_000775799.1 or HMPREF9345_RS05135) | -
6PHBG2: Salicin 6 phosphate glucohydrolase | H2O + Salicin 6-phosphate -> 2-(Hydroxymethyl)phenol + beta-D-glucose 6-phosphate | cytosol | 3.2.1.86 | HMPREF9345_RS18795 or (WP_000012618.1 or HMPREF9345_RS02920 or WP_000110316.1 or WP_000455810.1 or WP_024198262.1 or WP_000643236.1 or HMPREF9345_RS22555 or WP_000078722.1 or HMPREF9345_RS19835) or (WP_000455810.1 or WP_000110316.1 or HMPREF9345_RS02920 or WP_000012618.1 or WP_000078722.1 or HMPREF9345_RS19835 or HMPREF9345_RS22555 or WP_000643236.1 or WP_024198262.1) | -
AB6PGH: Arbutin 6-phosphate glucohydrolase | Arbutin 6-phosphate + H2O -> D-Glucose 6-phosphate + Hydroquinone | cytosol | 3.2.1.86 | WP_000643236.1 or WP_024198262.1 or WP_000078722.1 or HMPREF9345_RS19835 or HMPREF9345_RS22555 or WP_000012618.1 or WP_000110316.1 or WP_000455810.1 or HMPREF9345_RS02920 | -
AB6PGH2: Arbutin 6-phosphate glucohydrolase | Arbutin 6-phosphate + H2O -> beta-D-glucose 6-phosphate + Hydroquinone | cytosol | 3.2.1.86 | HMPREF9345_RS18795 or (WP_024198262.1 or WP_000643236.1 or HMPREF9345_RS22555 or HMPREF9345_RS19835 or WP_000078722.1 or WP_000012618.1 or HMPREF9345_RS02920 or WP_000110316.1 or WP_000455810.1) or (WP_000078722.1 or HMPREF9345_RS19835 or HMPREF9345_RS22555 or WP_000643236.1 or WP_024198262.1 or WP_000110316.1 or WP_000455810.1 or HMPREF9345_RS02920 or WP_000012618.1) | -
AHPPM: alpha-D-Hexose 1-phosphate 1,6-phosphomutase | alpha-D-Hexose 1-phosphate <-> alpha-D-Hexose 6-phosphate | cytosol | - | WP_000775799.1 or HMPREF9345_RS05135 | -
ALCD2x: alcohol dehydrogenase (ethanol) | Ethanol + NAD+ <-> Acetaldehyde + H+ + NADH | cytosol | 1.1.1.1, 1.1.1.71 | (HMPREF9345_RS07115 or HMPREF9345_RS21910 or WP_001593906.1 or HMPREF9345_RS02145 or HMPREF9345_RS01755 or WP_000737352.1 or HMPREF9345_RS0124350 or WP_000855625.1 or HMPREF9345_RS13120) or (HMPREF9345_RS0124350 or WP_000855625.1 or HMPREF9345_RS13120 or WP_001593906.1 or HMPREF9345_RS21910 or HMPREF9345_RS07115 or HMPREF9345_RS02145 or HMPREF9345_RS01755 or WP_000737352.1) | -
ALDD2x: Aldehyde Dehydrogenase (Acetaldehyde, NAD) | Acetaldehyde + H2O + NAD+ -> Acetate + 2 H+ + NADH | cytosol | 1.2.1.3, 1.2.1.5 | WP_000138621.1 or WP_000183978.1 or WP_000153502.1 or WP_000115948.1 or WP_001075690.1 | -
ACS: Acetyl Coenzyme A Synthetase | Acetate + ATP + CoA -> Acetyl-CoA + AMP + Diphosphate | cytosol | 6.2.1.1 | HMPREF9345_RS09355 or WP_000078239.1 | -
PDHbr: pyruvate dehydrogenase (dihydrolipoamide) reversible | S-Acetyldihydrolipoamide + CoA <-> Acetyl-CoA + dihydrolipoamide | cytosol | 2.3.1.12 | HMPREF9345_RS17580 | -
PDHc: pyruvate dehydrogenase (dihydrolipoamide dehydrogenase) | dihydrolipoamide + NAD+ -> H+ + lipoamide + NADH | cytosol | 1.8.1.4 | HMPREF9345_RS17575 or HMPREF9345_RS17575 | -
ALDD8x: aldehyde dehydrogenase D glyceraldehyde NAD | D-Glyceraldehyde + H2O + NAD+ -> D-glycerate + 2 H+ + NADH | cytosol | - | WP_000115948.1 or WP_001075690.1 or WP_000153502.1 or WP_000183978.1 or WP_000138621.1 | -
BGLA1: 6-phospho-beta-glucosidase | 6-Phospho-beta-D-glucosyl-(1,4)-D-glucose + H2O -> D-Glucose 6-phosphate + D-glucose | cytosol | 3.2.1.86 | (WP_000110316.1 or WP_000455810.1 or HMPREF9345_RS02920 or WP_000012618.1 or HMPREF9345_RS19835 or WP_000078722.1 or HMPREF9345_RS22555 or WP_000643236.1 or WP_024198262.1) or (HMPREF9345_RS22555 or WP_000078722.1 or HMPREF9345_RS19835 or WP_024198262.1 or WP_000643236.1 or HMPREF9345_RS02920 or WP_000110316.1 or WP_000455810.1 or WP_000012618.1) | -
GALM1r: aldose 1-epimerase (glucose), reversible | beta D-glucose <-> D-glucose | cytosol | 5.1.3.3 | (HMPREF9345_RS03895 or HMPREF9345_RS16445) or HMPREF9345_RS16430 | -
HEX1: Hexokinase (D-Glucose:ATP) | ATP + D-glucose -> ADP + D-Glucose 6-phosphate + H+ | cytosol | 2.7.1.1, 2.7.1.2 | HMPREF9345_RS12065 or WP_000170346.1 | -
ENO: Enolase | D-Glycerate 2-phosphate <-> H2O + Phosphoenolpyruvate | cytosol | 4.2.1.11 | 679207.4.809_3.peg | -
PYK: Pyruvate Kinase | ADP + H+ + Phosphoenolpyruvate -> ATP + Pyruvate | cytosol | 2.7.1.40 | 679207.4.1264_36.peg or 679207.4.4967_36.peg | -
LDH_L: L-Lactate Dehydrogenase | L-lactate + NAD+ <-> H+ + NADH + Pyruvate | cytosol | 1.1.1.27 | HMPREF9345_RS22000 or HMPREF9345_RS22000 | -
PPS: phosphoenolpyruvate synthase | ATP + H2O + Pyruvate -> AMP + 2 H+ + Phosphoenolpyruvate + phosphate | cytosol | 2.7.9.2 | HMPREF9345_RS07830 or WP_000069375.1 | -
FRUK: fructose-1-phosphate kinase | ATP + D-Fructose 1-phosphate -> ADP + D-Fructose 1,6-bisphosphate + H+ | cytosol | 2.7.1.56 | ((HMPREF9345_RS04430 or WP_000091263.1) and unknown gene) or (WP_000053415.1 or HMPREF9345_RS16440) | -
G1PPi: Glucose-1-phosphatase, irreversible | D-Glucose 1-phosphate + H2O -> D-glucose + phosphate | cytosol | - | HMPREF9345_RS03235 | -
GLGC: glucose-1-phosphate adenylyltransferase | ATP + D-Glucose 1-phosphate + H+ -> ADP alpha-D-glucoside(2-) + Diphosphate | cytosol | 2.7.7.27 | (HMPREF9345_RS21085 or WP_000253975.1) and unknown gene | -
HEXb: ATPD-glucose 6-phosphotransferase | ATP + beta D-glucose -> ADP + beta-D-glucose 6-phosphate + H+ | cytosol | 2.7.1.1 | HMPREF9345_RS12065 or WP_000170346.1 | -
PEHL: 3-Phospho-D-erythronate hydro-lyase | 3-Phospho-D-erythronate <-> H2O + Phosphoenol-4-deoxy-3-tetrulosonate | cytosol | - | WP_001255612.1 or HMPREF9345_RS08705 | -
PFK_2: Phosphofructokinase | ATP + D-Tagatose 6-phosphate -> ADP + H+ + D-Tagatose 1,6-biphosphate | cytosol | 2.7.1.11 | ((WP_000091263.1 or HMPREF9345_RS04430) and unknown gene) or HMPREF9345_RS01215 or (WP_000053415.1 or HMPREF9345_RS16440) | -